PlantCoreMetabolism v1.3.0 (NAMlab/PlantEd): sucrosedegradationIII
Organism: an organism or community that the file does not name
21 reactions.

1. PHOSPHOGLUCMUT-RXN:|Phosphoglucomutase|, EC 5.4.2.2
   GLC-1-P <-> GLC-6-P  (plastid)

2. PGLUCISOM-RXN:Glucose-6-phosphate isomerase, EC 5.3.1.9
   GLC-6-P <-> FRUCTOSE-6P  (plastid)

3. PHOSPHOGLUCMUT-RXN:|Phosphoglucomutase|, EC 5.4.2.2
   GLC-1-P <-> GLC-6-P  (cytoplasm)

4. PGLUCISOM-RXN:Glucose-6-phosphate isomerase, EC 5.3.1.9
   GLC-6-P <-> FRUCTOSE-6P  (cytoplasm)

5. GLUC1PURIDYLTRANS-RXN:UTP--glucose-1-phosphate uridylyltransferase, EC 2.7.7.9
   0.85 H+ + GLC-1-P + UTP <-> UDP_GLUCOSE + PPI  (cytoplasm)

6. SUCROSE-SYNTHASE-RXN:Sucrose synthase, EC 2.4.1.13
   0.5 H+ + SUCROSE + UDP -> UDP_GLUCOSE + FRU  (cytoplasm)

7. FRUCTOKINASE-RXN:Fructokinase, EC 2.7.1.4
   FRU + ATP -> 0.85 H+ + FRUCTOSE-6P + ADP  (cytoplasm)

8. PHOSPHOGLUCMUT-RXN:|Phosphoglucomutase|, EC 5.4.2.2
   GLC-1-P <-> GLC-6-P  (plastid)

9. PGLUCISOM-RXN:Glucose-6-phosphate isomerase, EC 5.3.1.9
   GLC-6-P <-> FRUCTOSE-6P  (plastid)

10. PHOSPHOGLUCMUT-RXN:|Phosphoglucomutase|, EC 5.4.2.2
   GLC-1-P <-> GLC-6-P  (cytoplasm)

11. PGLUCISOM-RXN:Glucose-6-phosphate isomerase, EC 5.3.1.9
   GLC-6-P <-> FRUCTOSE-6P  (cytoplasm)

12. GLUC1PURIDYLTRANS-RXN:UTP--glucose-1-phosphate uridylyltransferase, EC 2.7.7.9
   UTP + 0.85 H+ + GLC-1-P <-> UDP_GLUCOSE + PPI  (cytoplasm)

13. SUCROSE-SYNTHASE-RXN:Sucrose synthase, EC 2.4.1.13
   0.5 H+ + SUCROSE + UDP -> UDP_GLUCOSE + FRU  (cytoplasm)

14. FRUCTOKINASE-RXN:Fructokinase, EC 2.7.1.4
   FRU + ATP -> 0.85 H+ + FRUCTOSE-6P + ADP  (cytoplasm)

15. PHOSPHOGLUCMUT-RXN:|Phosphoglucomutase|, EC 5.4.2.2
   GLC-1-P <-> GLC-6-P  (plastid)

16. PGLUCISOM-RXN:Glucose-6-phosphate isomerase, EC 5.3.1.9
   GLC-6-P <-> FRUCTOSE-6P  (plastid)

17. PHOSPHOGLUCMUT-RXN:|Phosphoglucomutase|, EC 5.4.2.2
   GLC-1-P <-> GLC-6-P  (cytoplasm)

18. PGLUCISOM-RXN:Glucose-6-phosphate isomerase, EC 5.3.1.9
   GLC-6-P <-> FRUCTOSE-6P  (cytoplasm)

19. GLUC1PURIDYLTRANS-RXN:UTP--glucose-1-phosphate uridylyltransferase, EC 2.7.7.9
   UTP + 0.85 H+ + GLC-1-P <-> UDP_GLUCOSE + PPI  (cytoplasm)

20. SUCROSE-SYNTHASE-RXN:Sucrose synthase, EC 2.4.1.13
   0.5 H+ + SUCROSE + UDP -> UDP_GLUCOSE + FRU  (cytoplasm)

21. FRUCTOKINASE-RXN:Fructokinase, EC 2.7.1.4
   FRU + ATP -> 0.85 H+ + FRUCTOSE-6P + ADP  (cytoplasm)